One subsystem of ccme_p (ZOROLOLO/Chroococcidiopsis_GEM), a genome-scale metabolic model of an organism or community that the file does not name: 5 reactions and 4 genes.

reaction | equation | compartment | EC | gene rule | PMID
hydrogen-peroxide:hydrogen-peroxide oxidoreductase | 2 H2O2 → 2 H2O + O2 | cytosol | 1.11.1.6, 1.11.1.21 | NZ_CP083761_1_4779 or NZ_CP083761_1_933 | -
methanol:hydrogen-peroxide oxidoreductase | H2O2 + Methanol → 2 H2O + Formaldehyde | cytosol | 1.11.1.6, 1.11.1.21 | NZ_CP083761_1_4779 or NZ_CP083761_1_933 | -
Hydorogen-peroxide:hydrogen-peroxide oxidoreductase | 3 O2 + 2 3-Hydroxyanthranilate → 3 H2O2 + Cinnavalininate | cytosol | 1.11.1.6, 1.11.1.21 | NZ_CP083761_1_4779 or NZ_CP083761_1_933 | -
Hydorogen-peroxide:hydrogen-peroxide oxidoreductase | 4 O2 + 2 3-Hydroxyanthranilate → 2 H+ + 2 H2O2 + 2 O2- + Cinnavalininate | cytosol | 1.11.1.6, 1.11.1.21 | NZ_CP083761_1_4779 or NZ_CP083761_1_933 | -
Superoxide:superoxide oxidoreductase | 2 H+ + 2 O2- → H2O2 + O2 | cytosol | 1.15.1.1 | NZ_CP083761_1_3031 or NZ_CP083761_1_3455 | -

Subsystem: superoxide radicals degradation